One subsystem of JX_bin_13_pep (JianfengLiu1/Biohydrogen_GEMs_iMeta), a genome-scale metabolic model of an organism or community that the file does not name: 7 reactions and 2 genes.
The model file names no subsystems; reactions are grouped by the subsystem or pathway that their identifiers have in BiGG, VMH, KEGG or MetaCyc, so a group may be only a fragment of its pathway.

1. Acyl-CoA dehydrogenase (octanoyl-CoA), EC 1.3.99.3
   Nicotinamide adenine dinucleotide + Octanoyl-CoA (n-C8:0CoA) <=> H+ + Nicotinamide adenine dinucleotide - reduced + Trans-Oct-2-enoyl-CoA  (cytosol)

2. BTCR
   Butanoyl-CoA + Nicotinamide adenine dinucleotide => But-2-enoyl-coa + H+ + Nicotinamide adenine dinucleotide - reduced  (cytosol)

3. BUTH
   But-2-enoyl-coa + H2O <=> (S)-3-Hydroxybutanoyl-CoA  (cytosol)

4. 3 hydroxyacyl CoA dehydratase  3 hydroxybutanoyl CoA
   (S)-3-Hydroxybutanoyl-CoA <=> (R)-3-Hydroxybutyryl-CoA  (cytosol)

5. R hydroxy acyl CoA thioesterase  C40
   (R)-3-Hydroxybutyryl-CoA + H2O => (R)-3-Hydroxybutanoate + Coenzyme A + H+  (cytosol)

6. Fatty acid  CoA ligase  tetradecanoate
   ATP + Coenzyme A + Tetradecanoate (n-C14:0) => AMP + Diphosphate + Tetradecanoyl-CoA (n-C14:0CoA)  (cytosol)
   Genes: JX_bin_13_GM000499 or JX_bin_13_GM001176

7. Acyl-CoA dehydrogenase (tetradecanoyl-CoA), EC 1.3.99.3
   Nicotinamide adenine dinucleotide + Tetradecanoyl-CoA (n-C14:0CoA) <=> H+ + Nicotinamide adenine dinucleotide - reduced + Trans-Tetradec-2-enoyl-CoA  (cytosol)

Subsystem: Fatty Acid Degradation